Thiamine metabolism in Borrelia duttonii Ly
Subsystem of 412419.20 (emmamglass/PATHGENN), a genome-scale metabolic model of Borrelia duttonii Ly. It holds 3 reactions and 3 genes.
The model file names no subsystems; reactions are grouped by the subsystem or pathway that their identifiers have in BiGG, VMH, KEGG or MetaCyc, so a group may be only a fragment of its pathway.
The model names genes by KEGG entries, such as psuu:Psuf_007680. These are probably homologs, not this organism's own genes.

1. Thiamin Diphosphate Phosphohydrolase (rxn31790_c), EC 3.6.1.15
   TPP + H2O <=> Phosphate + H+ + Thiamine phosphate  (cytosol)
   Genes: psuu:Psuf_007680 or bdu:BDU_102

2. Rxnqt-4191.D (rxn33098_c), EC 3.1.3.-, 3.1.3.100, 3.1.3.2
   Thiamine phosphate + H2O => Thiamin + Phosphate + H+  (cytosol)
   Genes: psuu:Psuf_007680 or bdu:BDU_102

3. glycine oxidase (rxn07295_c), EC 1.4.3.19
   Glycine => Iminoglycine + 2 H+  (cytosol)
   Genes: als:DJ013_08200